One subsystem of iAB_RBC_283 (z-haiman/iRBC_GEM), a genome-scale metabolic model of an organism or community that the file does not name: 6 reactions and 2 genes.
The model file names no subsystems; reactions are grouped by the subsystem or pathway that their identifiers have in BiGG, VMH, KEGG or MetaCyc, so a group may be only a fragment of its pathway.

- H2O + UDP-D-glucuronate => D-Glucuronate + H+ + UDP in the cytosol. UDP-glucuronate glucuronohydrolase (EC 2.4.1.17), no gene assigned. Rhea 26074, 26076; KEGG R08615; MetaNetX MNXR105069.
- D-Glucuronate + H+ + NADPH <=> L-gulonate + NADP+ in the cytosol. Gulonate dehydrogenase (EC 1.1.1.19, 1.1.1.2), no gene assigned. Rhea 14909, 14912; KEGG R01481; MetaNetX MNXR100472.
- L-gulonate + NAD+ <=> 3-Dehydro-L-gulonate + H+ + NADH in the cytosol. L-gulonate 3-dehydrogenase (EC 1.1.1.45), encoded by CRYL1. Rhea 12889, 12890; KEGG R02640; MetaNetX MNXR100471.
- 3-Dehydro-L-gulonate + H+ <=> CO2 + L-Xylulose in the cytosol. Dehydro-L-gulonate decarboxylase (EC 4.1.1.34), no gene assigned. Rhea 11087, 11084; KEGG R01905; MetaNetX MNXR138227.
- H+ + NADPH + L-Xylulose <=> NADP+ + Xylitol in the cytosol. Xylulose reductase (EC 1.1.1.10), encoded by DCXR. Rhea 17027, 17026; KEGG R01904; MetaNetX MNXR138929.
- NAD+ + Xylitol <=> H+ + NADH + D-Xylulose in the cytosol. Xylitol dehydrogenase  D xyulose forming (EC 1.1.1.14, 1.1.1.9), no gene assigned. Rhea 20435, 20434; KEGG R01896; MetaNetX MNXR105262.

Subsystem: Pentose and glucuronate interconversions